A KEGG organism pathway
Organism: Shewanella sp. ANA-3 (Prokaryotes > Bacteria > other Gammaproteobacteria > Shewanella) (part 5 of 8)
Genes are placed on KEGG's reference pathway by orthology. The organism may not use every step.

Reaction sequence 67 (genes listed for only part of it):
3) N-Acetyl-L-glutamate 5-phosphate <=> N-Acetyl-L-glutamate 5-semialdehyde. N-Acetyl-L-glutamate 5-semialdehyde + Orthophosphate + NADP+ <=> N-Acetyl-L-glutamate 5-phosphate + NADPH + H+ (R03443, EC 1.2.1.38). Catalysed by N-acetyl-gamma-glutamyl-phosphate reductase: Shewana3_3905.
4) N-Acetyl-L-glutamate 5-semialdehyde <=> N-Acetylornithine. N-Acetylornithine + 2-Oxoglutarate <=> N-Acetyl-L-glutamate 5-semialdehyde + L-Glutamate (R02283, EC 2.6.1.11). Catalysed by acetylornithine/N-succinyldiaminopimelate aminotransferase: Shewana3_0610.
5) N-Acetylornithine + Carbamoyl phosphate <=> N-Acetyl-L-citrulline. Reaction R07245. No gene is listed for this step.
6) N-Acetyl-L-citrulline <=> L-Citrulline. Reaction R09107. No gene is listed for this step.
7) L-Citrulline + L-Aspartate <=> N-(L-Arginino)succinate. Reaction R01954 (Shewana3_3902), as in step 2 of reaction sequence 52.
8) N-(L-Arginino)succinate <=> L-Arginine + Fumarate. Reaction R01086 (Shewana3_3901), as in step 3 of reaction sequence 52.

Reaction sequence 68:
1) L-Valine <=> 3-Methyl-2-oxobutanoic acid. Reaction R01214 (Shewana3_3830), as in step 5 of reaction sequence 7.
2) 3-Methyl-2-oxobutanoic acid <=> 2-Dehydropantoate. 5,10-Methylenetetrahydrofolate + 3-Methyl-2-oxobutanoic acid + H2O <=> Tetrahydrofolate + 2-Dehydropantoate (R01226, EC 2.1.2.11). Catalysed by 3-methyl-2-oxobutanoate hydroxymethyltransferase: Shewana3_3408.
3) 2-Dehydropantoate <=> (R)-Pantoate. (R)-Pantoate + NADP+ <=> 2-Dehydropantoate + NADPH + H+ (R02472, EC 1.1.1.169). Catalysed by 2-dehydropantoate 2-reductase: Shewana3_0780.
4) New starting compound: L-Aspartate <=> beta-Alanine. L-Aspartate <=> beta-Alanine + CO2 (R00489, EC 4.1.1.11). Catalysed by aspartate 1-decarboxylase: Shewana3_2686.
5) (R)-Pantoate + beta-Alanine <=> Pantothenate. ATP + (R)-Pantoate + beta-Alanine <=> AMP + Diphosphate + Pantothenate (R02473, EC 6.3.2.1). Catalysed by pantoate--beta-alanine ligase: Shewana3_3409.

Reaction sequence 69 (genes listed for only part of it):
1) Acetyl-CoA <=> Malonyl-CoA. ATP + Acetyl-CoA + HCO3- <=> ADP + Orthophosphate + Malonyl-CoA (R00742, EC 6.4.1.2). Catalysed by acetyl-CoA carboxylase biotin carboxyl carrier protein: Shewana3_0510.
2) Malonyl-CoA <=> Malonyl-[acyl-carrier protein]. Malonyl-CoA + Acyl-carrier protein <=> CoA + Malonyl-[acyl-carrier protein] (R01626, EC 2.3.1.39). Catalysed by [acyl-carrier-protein] S-malonyltransferase: Shewana3_2559.
3) From the substrate of step 1: Acetyl-CoA <=> Acetyl-[acyl-carrier protein]. Reaction R01624. No gene is listed for this step.
4) Acetyl-[acyl-carrier protein] + Malonyl-[acyl-carrier protein] <=> Acetoacetyl-[acp]. Reaction R04355 (Shewana3_0329, Shewana3_1475, Shewana3_0326, Shewana3_2557), as in step 1 of reaction sequence 1.
  Alternative to steps 3-4: Acetyl-CoA + Malonyl-[acyl-carrier protein] <=> Acetoacetyl-[acp]. Acetyl-CoA + Malonyl-[acyl-carrier protein] <=> Acetoacetyl-[acp] + CoA + CO2 (R10707, EC 2.3.1.180). Catalysed by 3-oxoacyl-[acyl-carrier-protein] synthase III: Shewana3_1581, Shewana3_2560.

Reaction sequence 70 (genes listed for only part of it):
1) L-Arginine <=> N2-Succinyl-L-arginine. Succinyl-CoA + L-Arginine <=> CoA + N2-Succinyl-L-arginine (R00832, EC 2.3.1.109). Catalysed by arginine N-succinyltransferase: Shewana3_0611.
2) N2-Succinyl-L-arginine <=> N2-Succinyl-L-ornithine. N2-Succinyl-L-arginine + 2 H2O <=> N2-Succinyl-L-ornithine + CO2 + 2 Ammonia (R04189, EC 3.5.3.23). Catalysed by succinylarginine dihydrolase: Shewana3_1728.
3) N2-Succinyl-L-ornithine <=> N-Succinyl-L-glutamate 5-semialdehyde. Reaction R04217. No gene is listed for this step.
4) N-Succinyl-L-glutamate 5-semialdehyde <=> N-Succinyl-L-glutamate. N-Succinyl-L-glutamate 5-semialdehyde + NAD+ + H2O <=> N-Succinyl-L-glutamate + NADH + H+ (R05049, EC 1.2.1.71). Catalysed by succinylglutamic semialdehyde dehydrogenase: Shewana3_0612.
5) N-Succinyl-L-glutamate <=> L-Glutamate. N-Succinyl-L-glutamate + H2O <=> L-Glutamate + Succinate (R00411, EC 3.5.1.96). Catalysed by succinylglutamate desuccinylase: Shewana3_2132.

Reaction sequence 71 (genes listed for only part of it):
1) AMP <=> IMP. Reaction R00181. No gene is listed for this step.
2) IMP <=> Inosine. IMP + H2O <=> Inosine + Orthophosphate (R01126, EC 3.1.3.5, 3.1.3.-). Catalysed by 5'-nucleotidase: Shewana3_1224; 5'-nucleotidase: Shewana3_2547; 5'/3'-nucleotidase: Shewana3_1121; 5'-nucleotidase / UDP-sugar diphosphatase: Shewana3_2454; GMP/IMP 5'-nucleotidase: Shewana3_0162.
3) From the substrate of step 1: AMP <=> Adenosine. AMP + H2O <=> Adenosine + Orthophosphate (R00183, EC 3.1.3.5). Catalysed by 5'-nucleotidase: Shewana3_1224; 5'-nucleotidase: Shewana3_2547; 5'/3'-nucleotidase: Shewana3_1121; 5'-nucleotidase / UDP-sugar diphosphatase: Shewana3_2454.
4) Adenosine <=> Inosine. Adenosine + H2O <=> Inosine + Ammonia (R01560, EC 3.5.4.4). Catalysed by adenosine deaminase: Shewana3_4117; purine-nucleoside/S-methyl-5'-thioadenosine phosphorylase / adenosine deaminase: Shewana3_3170.
5) Inosine <=> Hypoxanthine. Inosine + Orthophosphate <=> Hypoxanthine + alpha-D-Ribose 1-phosphate (R01863, EC 2.4.2.1). Catalysed by purine-nucleoside phosphorylase: Shewana3_1044, Shewana3_2503; purine-nucleoside/S-methyl-5'-thioadenosine phosphorylase / adenosine deaminase: Shewana3_3170; purine/pyrimidine-nucleoside phosphorylase: Shewana3_0263.
6) Hypoxanthine <=> Xanthine. Reaction R01768 or R01769. No gene is listed for this step.
7) Xanthine <=> Urate. Reaction R02103 or R02107. No gene is listed for this step.

Reaction sequence 72 (genes listed for only part of it):
1) L-Glutamate <=> 4-Aminobutanoate. Reaction R00261. No gene is listed for this step.
2) 4-Aminobutanoate <=> Succinate semialdehyde. 4-Aminobutanoate + 2-Oxoglutarate <=> Succinate semialdehyde + L-Glutamate (R01648, EC 2.6.1.19). Catalysed by 4-aminobutyrate aminotransferase / (S)-3-amino-2-methylpropionate transaminase / 5-aminovalerate transaminase: Shewana3_3091.
3) Succinate semialdehyde <=> Succinate. Succinate semialdehyde + NAD+ + H2O <=> Succinate + NADH + H+ (R00713, EC 1.2.1.16). Catalysed by succinate-semialdehyde dehydrogenase / glutarate-semialdehyde dehydrogenase: Shewana3_3092. Alternatively: Succinate semialdehyde + NADP+ + H2O <=> Succinate + NADPH + H+ (R00714, EC 1.2.1.16, 1.2.1.79). Catalysed by succinate-semialdehyde dehydrogenase / glutarate-semialdehyde dehydrogenase: Shewana3_3092.

Reaction sequence 73 (genes listed for only part of it):
1) Putrescine <=> gamma-L-Glutamylputrescine. Reaction R07414. No gene is listed for this step.
2) gamma-L-Glutamylputrescine <=> gamma-Glutamyl-gamma-aminobutyraldehyde. gamma-L-Glutamylputrescine + H2O + Oxygen <=> gamma-Glutamyl-gamma-aminobutyraldehyde + Ammonia + Hydrogen peroxide (R07415, EC 1.4.3.-). Catalysed by gamma-glutamylputrescine oxidase: Shewana3_1835, Shewana3_3093, Shewana3_3101.
3) gamma-Glutamyl-gamma-aminobutyraldehyde <=> 4-(L-gamma-Glutamylamino)butanoate. gamma-Glutamyl-gamma-aminobutyraldehyde + NAD+ + H2O <=> 4-(L-gamma-Glutamylamino)butanoate + NADH + H+ (R07417, EC 1.2.1.99). Catalysed by 4-(gamma-glutamylamino)butanal dehydrogenase: Shewana3_3105. Alternatively: gamma-Glutamyl-gamma-aminobutyraldehyde + NADP+ + H2O <=> 4-(L-gamma-Glutamylamino)butanoate + NADPH + H+ (R07418, EC 1.2.1.99). Catalysed by 4-(gamma-glutamylamino)butanal dehydrogenase: Shewana3_3105.
4) 4-(L-gamma-Glutamylamino)butanoate <=> 4-Aminobutanoate. Reaction R07419. No gene is listed for this step.

Reaction sequence 74 (genes listed for only part of it):
1) Sedoheptulose 7-phosphate <=> D-glycero-beta-D-manno-Heptose 7-phosphate. Reaction R05645. No gene is listed for this step.
2) D-glycero-beta-D-manno-Heptose 7-phosphate <=> D-glycero-beta-D-manno-Heptose 1,7-bisphosphate. ATP + D-glycero-beta-D-manno-Heptose 7-phosphate <=> ADP + D-glycero-beta-D-manno-Heptose 1,7-bisphosphate (R05646, EC 2.7.1.167). Catalysed by D-beta-D-heptose 7-phosphate kinase / D-beta-D-heptose 1-phosphate adenosyltransferase: Shewana3_0849.
3) D-glycero-beta-D-manno-Heptose 1,7-bisphosphate <=> D-glycero-beta-D-manno-Heptose 1-phosphate. D-glycero-beta-D-manno-Heptose 1,7-bisphosphate + H2O <=> D-glycero-beta-D-manno-Heptose 1-phosphate + Orthophosphate (R05647, EC 3.1.3.82). Catalysed by D-glycero-D-manno-heptose 1,7-bisphosphate phosphatase: Shewana3_1583.
4) D-glycero-beta-D-manno-Heptose 1-phosphate <=> ADP-D-glycero-beta-D-manno-heptose. ATP + D-glycero-beta-D-manno-Heptose 1-phosphate <=> Diphosphate + ADP-D-glycero-beta-D-manno-heptose (R05644, EC 2.7.7.70). Catalysed by D-beta-D-heptose 7-phosphate kinase / D-beta-D-heptose 1-phosphate adenosyltransferase: Shewana3_0849.
5) ADP-D-glycero-beta-D-manno-heptose <=> ADP-L-glycero-beta-D-manno-heptose. Reaction R05176. No gene is listed for this step.

Reaction sequence 75 (genes listed for only part of it):
1) Pyruvate <=> (R)-2-Methylmalate. Reaction R07399. No gene is listed for this step.
2) (R)-2-Methylmalate <=> 2-Methylmaleate. (R)-2-Methylmalate <=> 2-Methylmaleate + H2O (R03896, EC 4.2.1.35). Catalysed by 3-isopropylmalate/(R)-2-methylmalate dehydratase large subunit: Shewana3_3759; 3-isopropylmalate/(R)-2-methylmalate dehydratase small subunit: Shewana3_3758.
3) 2-Methylmaleate <=> D-erythro-3-Methylmalate. 2-Methylmaleate + H2O <=> D-erythro-3-Methylmalate (R03898, EC 4.2.1.35). Catalysed by 3-isopropylmalate/(R)-2-methylmalate dehydratase large subunit: Shewana3_3759; 3-isopropylmalate/(R)-2-methylmalate dehydratase small subunit: Shewana3_3758.
4) D-erythro-3-Methylmalate <=> 2-Oxobutanoate. 2-Oxobutanoate + CO2 + NADH + H+ <=> D-erythro-3-Methylmalate + NAD+ (R00994, EC 1.1.1.85). Catalysed by 3-isopropylmalate dehydrogenase: Shewana3_3760.

Reaction sequence 76 (genes listed for only part of it):
1) D-Galactose <=> alpha-D-Galactose (R10619, EC 5.1.3.3). Catalysed by aldose 1-epimerase: Shewana3_2072, Shewana3_3579.
2) alpha-D-Galactose <=> alpha-D-Galactose 1-phosphate. ATP + alpha-D-Galactose <=> ADP + alpha-D-Galactose 1-phosphate (R01092, EC 2.7.1.6). Catalysed by galactokinase: Shewana3_3578.
3) alpha-D-Galactose 1-phosphate + UDP-glucose <=> UDP-alpha-D-galactose + D-Glucose 1-phosphate. Reaction R00955. No gene is listed for this step.
4) UDP-alpha-D-galactose <=> UDP-glucose. UDP-glucose <=> UDP-alpha-D-galactose (R00291, EC 5.1.3.2). Catalysed by UDP-glucose 4-epimerase: Shewana3_2783.

Reaction sequence 77:
1) Nitrate <=> Nitrite. Nitrite + Acceptor + H2O <=> Nitrate + Reduced acceptor (R00798, EC 1.7.99.-). Catalysed by nitrate reductase (cytochrome): Shewana3_1900, Shewana3_3430; nitrate reductase (cytochrome), electron transfer subunit: Shewana3_1901, Shewana3_3433. Alternatively: 2 Ferrocytochrome + Nitrate <=> 2 Ferricytochrome + Nitrite + H2O (R03071, EC 1.9.6.1). Catalysed by nitrate reductase (cytochrome): Shewana3_1900, Shewana3_3430.
2) Nitrite <=> Ammonia. Ammonia + 2 H2O + 6 Ferricytochrome c <=> Nitrite + 6 Ferrocytochrome c + 6 H+ (R05712, EC 1.7.2.2). Catalysed by nitrite reductase (cytochrome c-552): Shewana3_0658, Shewana3_2363.

Reaction sequence 78 (genes listed for only part of it):
1) L-Methionine <=> S-Adenosyl-L-methionine. Reaction R00177 (Shewana3_3354), as in step 1 of reaction sequence 62.
2) S-Adenosyl-L-methionine <=> S-Adenosyl-L-homocysteine. Reaction R10404. No gene is listed for this step.
3) S-Adenosyl-L-homocysteine <=> S-Ribosyl-L-homocysteine. S-Adenosyl-L-homocysteine + H2O <=> S-Ribosyl-L-homocysteine + Adenine (R00194, EC 3.2.2.9). Catalysed by adenosylhomocysteine nucleosidase: Shewana3_3052.
4) S-Ribosyl-L-homocysteine <=> L-Homocysteine. S-Ribosyl-L-homocysteine <=> (S)-4,5-Dihydroxypentane-2,3-dione + L-Homocysteine (R01291, EC 4.4.1.21). Catalysed by S-ribosylhomocysteine lyase: Shewana3_0936.
5) L-Homocysteine <=> L-Cystathionine. Reaction R10305. No gene is listed for this step.
6) L-Cystathionine <=> L-Cysteine. Reaction R01001. No gene is listed for this step.

Reaction sequence 79 (genes listed for only part of it):
1) 5-(2-Hydroxyethyl)-4-methylthiazole <=> 4-Methyl-5-(2-phosphooxyethyl)thiazole. Reaction R04448. No gene is listed for this step.
2) New starting compound: 4-Amino-5-hydroxymethyl-2-methylpyrimidine <=> 4-Amino-2-methyl-5-(phosphooxymethyl)pyrimidine. ATP + 4-Amino-5-hydroxymethyl-2-methylpyrimidine <=> ADP + 4-Amino-2-methyl-5-(phosphooxymethyl)pyrimidine (R03471, EC 2.7.1.49). Catalysed by hydroxymethylpyrimidine kinase / phosphomethylpyrimidine kinase / thiamine-phosphate diphosphorylase: Shewana3_1937.
3) 4-Amino-2-methyl-5-(phosphooxymethyl)pyrimidine <=> 4-Amino-5-hydroxymethyl-2-methylpyrimidine diphosphate. Reaction R04509 (Shewana3_1937), as in step 7 of reaction sequence 18.
4) 4-Amino-5-hydroxymethyl-2-methylpyrimidine diphosphate + 4-Methyl-5-(2-phosphooxyethyl)thiazole <=> Thiamin monophosphate. 4-Amino-5-hydroxymethyl-2-methylpyrimidine diphosphate + 4-Methyl-5-(2-phosphooxyethyl)thiazole <=> Diphosphate + Thiamin monophosphate (R03223, EC 2.5.1.3). Catalysed by hydroxymethylpyrimidine kinase / phosphomethylpyrimidine kinase / thiamine-phosphate diphosphorylase: Shewana3_1937.

Reaction sequence 80 (genes listed for only part of it):
1) UDP-N-acetyl-alpha-D-glucosamine <=> UDP-2-acetamido-2,6-dideoxy-beta-L-arabino-hexos-4-ulose. UDP-N-acetyl-alpha-D-glucosamine <=> UDP-2-acetamido-2,6-dideoxy-beta-L-arabino-hexos-4-ulose + H2O (R09697, EC 4.2.1.115). Catalysed by UDP-N-acetylglucosamine 4,6-dehydratase: Shewana3_1302.
2) UDP-2-acetamido-2,6-dideoxy-beta-L-arabino-hexos-4-ulose <=> UDP-4-amino-4,6-dideoxy-N-acetyl-beta-L-altrosamine. Reaction R09825. No gene is listed for this step.
3) UDP-4-amino-4,6-dideoxy-N-acetyl-beta-L-altrosamine <=> UDP-2,4-bis(acetamido)-2,4,6-trideoxy-beta-L-altropyranose. Reaction R09842. No gene is listed for this step.
4) UDP-2,4-bis(acetamido)-2,4,6-trideoxy-beta-L-altropyranose <=> 2,4-Bis(acetamido)-2,4,6-trideoxy-beta-L-altropyranose. UDP-2,4-bis(acetamido)-2,4,6-trideoxy-beta-L-altropyranose + H2O <=> 2,4-Bis(acetamido)-2,4,6-trideoxy-beta-L-altropyranose + UDP (R09834, EC 3.6.1.57). Catalysed by UDP-2,4-diacetamido-2,4,6-trideoxy-beta-L-altropyranose hydrolase: Shewana3_1308.
5) 2,4-Bis(acetamido)-2,4,6-trideoxy-beta-L-altropyranose <=> Pseudaminic acid. Reaction R09841. No gene is listed for this step.
6) Pseudaminic acid <=> CMP-pseudaminic acid. Pseudaminic acid + CTP <=> CMP-pseudaminic acid + Diphosphate (R09843, EC 2.7.7.81). Catalysed by pseudaminic acid cytidylyltransferase: Shewana3_1309.

Reaction sequence 81 (genes listed for only part of it):
1) Dimethylallyl diphosphate + Isopentenyl diphosphate <=> Geranyl diphosphate. Dimethylallyl diphosphate + Isopentenyl diphosphate <=> Diphosphate + Geranyl diphosphate (R01658, EC 2.5.1.1). Catalysed by farnesyl diphosphate synthase: Shewana3_2900.
2) Geranyl diphosphate + Isopentenyl diphosphate <=> trans,trans-Farnesyl diphosphate. Geranyl diphosphate + Isopentenyl diphosphate <=> Diphosphate + trans,trans-Farnesyl diphosphate (R02003, EC 2.5.1.10). Catalysed by farnesyl diphosphate synthase: Shewana3_2900.
3) trans,trans-Farnesyl diphosphate + Isopentenyl diphosphate <=> Geranylgeranyl diphosphate. Reaction R02061. No gene is listed for this step.

Reaction sequence 82:
1) Starch <=> D-Glucose 1-phosphate. Starch + Orthophosphate <=> Amylose + D-Glucose 1-phosphate (R02111, EC 2.4.1.1). Catalysed by glycogen phosphorylase: Shewana3_2932; 4-alpha-glucanotransferase: Shewana3_2935.
2) D-Glucose 1-phosphate <=> D-Glucose 6-phosphate (R08639, EC 5.4.2.2). Catalysed by phosphoglucomutase: Shewana3_2134.

Reaction sequence 83 (genes listed for only part of it):
1) GMP <=> Guanosine. GMP + H2O <=> Guanosine + Orthophosphate (R01227, EC 3.1.3.5, 3.1.3.-). Catalysed by 5'-nucleotidase: Shewana3_1224; 5'-nucleotidase: Shewana3_2547; 5'/3'-nucleotidase: Shewana3_1121; 5'-nucleotidase / UDP-sugar diphosphatase: Shewana3_2454; GMP/IMP 5'-nucleotidase: Shewana3_0162.
2) Guanosine <=> Guanine. Guanosine + Orthophosphate <=> Guanine + alpha-D-Ribose 1-phosphate (R02147, EC 2.4.2.1). Catalysed by purine-nucleoside phosphorylase: Shewana3_1044, Shewana3_2503; purine-nucleoside/S-methyl-5'-thioadenosine phosphorylase / adenosine deaminase: Shewana3_3170; purine/pyrimidine-nucleoside phosphorylase: Shewana3_0263.
3) Guanine <=> Xanthine. Reaction R01676. No gene is listed for this step.
4) Xanthine <=> Urate. Reaction R02103 or R02107. No gene is listed for this step.

Further reactions:
  3-Hydroxypropionyl-CoA <=> Propenoyl-CoA. 3-Hydroxypropionyl-CoA <=> Propenoyl-CoA + H2O (R03045, EC 4.2.1.17). Catalysed by 3-hydroxyacyl-CoA dehydrogenase / enoyl-CoA hydratase / 3-hydroxybutyryl-CoA epimerase: Shewana3_1461; 3-hydroxyacyl-CoA dehydrogenase / enoyl-CoA hydratase / 3-hydroxybutyryl-CoA epimerase / enoyl-CoA isomerase: Shewana3_0024.
  Acetaldehyde <=> Acetyl-CoA. Acetaldehyde + CoA + NAD+ <=> Acetyl-CoA + NADH + H+ (R00228, EC 1.2.1.10). Catalysed by acetaldehyde dehydrogenase / alcohol dehydrogenase: Shewana3_1788.
  3-Oxo-OPC8-CoA <=> OPC6-CoA. OPC6-CoA + Acetyl-CoA <=> CoA + 3-Oxo-OPC8-CoA (R07891, EC 2.3.1.16). Catalysed by acetyl-CoA acyltransferase: Shewana3_0023, Shewana3_1460.
  3-Oxo-OPC6-CoA <=> OPC4-CoA. OPC4-CoA + Acetyl-CoA <=> CoA + 3-Oxo-OPC6-CoA (R07895, EC 2.3.1.16). Catalysed by acetyl-CoA acyltransferase: Shewana3_0023, Shewana3_1460.
  3-Oxo-OPC4-CoA <=> (+)-7-Isojasmonic acid CoA. (+)-7-Isojasmonic acid CoA + Acetyl-CoA <=> CoA + 3-Oxo-OPC4-CoA (R07899, EC 2.3.1.16). Catalysed by acetyl-CoA acyltransferase: Shewana3_0023, Shewana3_1460.
  2-Oxoglutarate <=> L-Glutamate. L-Glutamate + NADP+ + H2O <=> 2-Oxoglutarate + Ammonia + NADPH + H+ (R00248, EC 1.4.1.13). Catalysed by glutamate synthase (NADPH) large chain: Shewana3_3050; glutamate synthase (NADPH) small chain: Shewana3_3051.
  D-Erythrose 4-phosphate + Glycerone phosphate <=> Sedoheptulose 1,7-bisphosphate. Sedoheptulose 1,7-bisphosphate <=> Glycerone phosphate + D-Erythrose 4-phosphate (R01829, EC 4.1.2.13). Catalysed by fructose-bisphosphate aldolase, class II: Shewana3_3350.
  trans-Anhydromevalonate 5-phosphate <=> Isopentenyl phosphate. trans-Anhydromevalonate 5-phosphate <=> Isopentenyl phosphate + CO2 (R12895, EC 4.1.1.126). Catalysed by flavin prenyltransferase: Shewana3_0792.
  Phosphoenolpyruvate <=> Pyruvate. ATP + Pyruvate <=> ADP + Phosphoenolpyruvate (R00200, EC 2.7.1.40). Catalysed by pyruvate kinase: Shewana3_2153.
  5-Aminopentanoate <=> 5-Oxopentanoate. 5-Aminopentanoate + 2-Oxoglutarate <=> 5-Oxopentanoate + L-Glutamate (R02274, EC 2.6.1.48). Catalysed by 4-aminobutyrate aminotransferase / (S)-3-amino-2-methylpropionate transaminase / 5-aminovalerate transaminase: Shewana3_3091.
  5-Oxopentanoate <=> Glutarate. 5-Oxopentanoate + NAD+ + H2O <=> Glutarate + NADH + H+ (R02401, EC 1.2.1.20). Catalysed by succinate-semialdehyde dehydrogenase / glutarate-semialdehyde dehydrogenase: Shewana3_3092.
  Hydrogenobyrinate a,c diamide <=> Cob(II)yrinate a,c diamide. Hydrogenobyrinate a,c diamide + Cobalt ion + ATP + H2O <=> Cob(II)yrinate a,c diamide + Orthophosphate + ADP + H+ (R05227, EC 6.6.1.2). Catalysed by cobaltochelatase CobS: Shewana3_4201.
  Uridine <=> alpha-D-Ribose 1-phosphate. Uridine + Orthophosphate <=> Uracil + alpha-D-Ribose 1-phosphate (R01876, EC 2.4.2.2, 2.4.2.3). Catalysed by uridine phosphorylase: Shewana3_3680; purine/pyrimidine-nucleoside phosphorylase: Shewana3_0263.
  5-Carboxy-2-pentenoyl-CoA <=> (3S)-3-Hydroxyadipyl-CoA. 5-Carboxy-2-pentenoyl-CoA + H2O <=> (3S)-3-Hydroxyadipyl-CoA (R06942, EC 4.2.1.17). Catalysed by 3-hydroxyacyl-CoA dehydrogenase / enoyl-CoA hydratase / 3-hydroxybutyryl-CoA epimerase: Shewana3_1461; 3-hydroxyacyl-CoA dehydrogenase / enoyl-CoA hydratase / 3-hydroxybutyryl-CoA epimerase / enoyl-CoA isomerase: Shewana3_0024.
  (3S)-3-Hydroxyadipyl-CoA <=> 3-Oxoadipyl-CoA. (3S)-3-Hydroxyadipyl-CoA + NAD+ <=> 3-Oxoadipyl-CoA + NADH + H+ (R06941, EC 1.1.1.35). Catalysed by 3-hydroxyacyl-CoA dehydrogenase / enoyl-CoA hydratase / 3-hydroxybutyryl-CoA epimerase: Shewana3_1461; 3-hydroxyacyl-CoA dehydrogenase / enoyl-CoA hydratase / 3-hydroxybutyryl-CoA epimerase / enoyl-CoA isomerase: Shewana3_0024.
  3-Oxoadipyl-CoA <=> Succinyl-CoA. Succinyl-CoA + Acetyl-CoA <=> CoA + 3-Oxoadipyl-CoA (R00829, EC 2.3.1.16). Catalysed by acetyl-CoA acyltransferase: Shewana3_0023, Shewana3_1460.
  Coproporphyrin III <=> Fe-coproporphyrin III. Fe-coproporphyrin III + 2 H+ <=> Coproporphyrin III + Fe2+ (R11329, EC 4.99.1.9). Catalysed by protoporphyrin/coproporphyrin ferrochelatase: Shewana3_1198, Shewana3_2440.
  3-Hydroxy-L-kynurenine <=> 3-Hydroxyanthranilate. 3-Hydroxy-L-kynurenine + H2O <=> 3-Hydroxyanthranilate + L-Alanine (R02668, EC 3.7.1.3). Catalysed by kynureninase: Shewana3_0295.
  D-Mannose 6-phosphate <=> D-Mannose 1-phosphate (R01818, EC 5.4.2.8). Catalysed by phosphomannomutase: Shewana3_2707.
  Oxaloacetate <=> L-Aspartate. L-Aspartate + 2-Oxoglutarate <=> Oxaloacetate + L-Glutamate (R00355, EC 2.6.1.1). Catalysed by aspartate aminotransferase: Shewana3_1974.
  Pyruvate <=> L-Alanine. L-Alanine + 2-Oxoglutarate <=> Pyruvate + L-Glutamate (R00258, EC 2.6.1.2). Catalysed by alanine-synthesizing transaminase: Shewana3_2145.
  Anthraniloyl-CoA <=> 2-Methylquinolin-4-ol. Anthraniloyl-CoA + 2 Malonyl-CoA <=> 2-Methylquinolin-4-ol + 3 CO2 + 3 CoA (R12049, EC 2.3.1.-). Catalysed by acyl carrier protein: Shewana3_0343, Shewana3_0344.
  Indoleglycerol phosphate <=> Indole. Indoleglycerol phosphate <=> Indole + D-Glyceraldehyde 3-phosphate (R02340, EC 4.2.1.20). Catalysed by tryptophan synthase alpha chain: Shewana3_1515; tryptophan synthase beta chain: Shewana3_1516.
  Nitric oxide <=> Nitrous oxide. 2 Nitric oxide + 2 Ferrocytochrome c + 2 H+ <=> Nitrous oxide + 2 Ferricytochrome c + H2O (R00294, EC 1.7.2.5). Catalysed by nitric oxide reductase subunit B: Shewana3_0846.
  Acetate <=> Acetyl-CoA. ATP + Acetate + CoA <=> AMP + Diphosphate + Acetyl-CoA (R00235, EC 6.2.1.1). Catalysed by acetyl-CoA synthetase: Shewana3_2523.
  5,10-Methylenetetrahydrofolate <=> 5-Methyltetrahydrofolate. 5-Methyltetrahydrofolate + NAD+ <=> 5,10-Methylenetetrahydrofolate + NADH + H+ (R07168, EC 1.5.1.54). Catalysed by methylenetetrahydrofolate reductase (NADH): Shewana3_3612.
  Thiamin monophosphate <=> Thiamine. Thiamin monophosphate + H2O <=> Thiamine + Orthophosphate (R02135, EC 3.1.3.1, 3.1.3.100). Catalysed by alkaline phosphatase: Shewana3_3446, Shewana3_3539, Shewana3_3540; ribosome biogenesis GTPase / thiamine phosphate phosphatase: Shewana3_0589.
  Starch <=> Maltodextrin. Starch + n H2O <=> (n+1) Maltodextrin (R11261, EC 3.2.1.68). Catalysed by isoamylase: Shewana3_2933.
  L-Threonine <=> 2-Oxobutanoate. L-Threonine <=> 2-Oxobutanoate + Ammonia (R00996, EC 4.3.1.19). Catalysed by threonine dehydratase: Shewana3_0359.
  (Gal)1 (GlcNAc)2 (S)1 <=> (Gal)1 (GlcNAc)1 (S)1. G13074 + H2O <=> G01391 + N-Acetyl-D-glucosamine (R07809, EC 3.2.1.52). Catalysed by hexosaminidase: Shewana3_3115.
  (Gal)1 (GlcNAc)2 (S)2 <=> (Gal)1 (GlcNAc)1 (S)1. G13073 + H2O <=> G01391 + N-Acetyl-D-glucosamine 6-sulfate (R07810, EC 3.2.1.52). Catalysed by hexosaminidase: Shewana3_3115.
  L-Tryptophan <=> 7-Chloro-L-tryptophan. L-Tryptophan + FADH2 + Cl- + Oxygen + H+ <=> 7-Chloro-L-tryptophan + FAD + 2 H2O (R09570, EC 1.14.19.9). Catalysed by tryptophan 7-halogenase: Shewana3_3120.
  Ammonia <=> L-Glutamine. ATP + L-Glutamate + Ammonia <=> ADP + Orthophosphate + L-Glutamine (R00253, EC 6.3.1.2). Catalysed by glutamine synthetase: Shewana3_0300, Shewana3_3098.
  (2R)-3-Sulfolactate <=> 3-Sulfopyruvate. (2R)-3-Sulfolactate + NAD+ <=> 3-Sulfopyruvate + NADH + H+ (R07136, EC 1.1.1.37). Catalysed by malate dehydrogenase: Shewana3_3509.
  3-Oxopropanoate <=> Acetyl-CoA. 3-Oxopropanoate + CoA + NAD+ <=> Acetyl-CoA + CO2 + NADH + H+ (R00705, EC 1.2.1.18, 1.2.1.27). Catalysed by malonate-semialdehyde dehydrogenase (acetylating) / methylmalonate-semialdehyde dehydrogenase: Shewana3_2770, Shewana3_3107.
  3-Oxopropanoate <=> Acetyl-CoA. 3-Oxopropanoate + CoA + NADP+ <=> Acetyl-CoA + CO2 + NADPH + H+ (R00706, EC 1.2.1.18). Catalysed by malonate-semialdehyde dehydrogenase (acetylating) / methylmalonate-semialdehyde dehydrogenase: Shewana3_2770, Shewana3_3107.
  O-Phospho-L-homoserine <=> L-Threonine. O-Phospho-L-homoserine + H2O <=> L-Threonine + Orthophosphate (R01466, EC 4.2.3.1). Catalysed by threonine synthase: Shewana3_1141.
  Reduced FMN <=> FMN. Reduced FMN + NAD+ <=> FMN + NADH + H+ (R05705, EC 1.5.1.41). Catalysed by NAD(P)H-flavin reductase: Shewana3_0505.
  L-Ribulose 5-phosphate <=> D-Xylulose 5-phosphate (R05850, EC 5.1.3.4). Catalysed by L-ribulose-5-phosphate 4-epimerase: Shewana3_2065.
  Acetoacetate <=> (R)-3-Hydroxybutanoate. (R)-3-Hydroxybutanoate + NAD+ <=> Acetoacetate + NADH + H+ (R01361, EC 1.1.1.30). Catalysed by 3-hydroxybutyrate dehydrogenase: Shewana3_3466.
  1-Dephospho-KDO2-lipid A <=> 1-PEtN-KDO2-lipid A. Phosphatidylethanolamine + 1-Dephospho-KDO2-lipid A <=> Diacylglycerol + 1-PEtN-KDO2-lipid A (R12202, EC 2.7.8.43). Catalysed by lipid A ethanolaminephosphotransferase: Shewana3_2228.
  L-Serine <=> Pyruvate. L-Serine <=> Pyruvate + Ammonia (R00220, EC 4.3.1.17, 4.3.1.19). Catalysed by L-serine dehydratase: Shewana3_2295; threonine dehydratase: Shewana3_0359.
  8-Amino-7-(carboxyamino)nonanoate <=> Dethiobiotin. 8-Amino-7-(carboxyamino)nonanoate + ATP <=> Dethiobiotin + ADP + Orthophosphate (R12934, EC 6.3.3.3). Catalysed by dethiobiotin synthetase: Shewana3_2516.
  S-Adenosyl-L-methionine <=> S-Adenosyl-L-homocysteine. S-Adenosyl-L-methionine + DNA cytosine <=> S-Adenosyl-L-homocysteine + 5-Methylcytosine in DNA (R04858, EC 2.1.1.37). Catalysed by DNA (cytosine-5)-methyltransferase 1: Shewana3_4194.
  1D-myo-Inositol 3-phosphate <=> myo-Inositol. 1D-myo-Inositol 3-phosphate + H2O <=> myo-Inositol + Orthophosphate (R01187, EC 3.1.3.25). Catalysed by myo-inositol-1(or 4)-monophosphatase: Shewana3_2284.
  L-Arginine <=> Agmatine. L-Arginine <=> Agmatine + CO2 (R00566, EC 4.1.1.19). Catalysed by arginine decarboxylase: Shewana3_1624.
  (S)-Malate <=> Pyruvate + CO2. (S)-Malate + NADP+ <=> Pyruvate + CO2 + NADPH + H+ (R00216, EC 1.1.1.40). Catalysed by malate dehydrogenase (oxaloacetate-decarboxylating)(NADP+): Shewana3_3669.
  sn-Glycerol 3-phosphate <=> 1-Acyl-sn-glycerol 3-phosphate. sn-Glycerol 3-phosphate + Acyl-CoA <=> 1-Acyl-sn-glycerol 3-phosphate + CoA (R00851, EC 2.3.1.15). Catalysed by glycerol-3-phosphate O-acyltransferase: Shewana3_3988.
  1-Acyl-sn-glycerol 3-phosphate <=> Phosphatidate. Phosphatidate + CoA <=> 1-Acyl-sn-glycerol 3-phosphate + Acyl-CoA (R02241, EC 2.3.1.51). Catalysed by 1-acyl-sn-glycerol-3-phosphate acyltransferase: Shewana3_0568.
  (S)-1-Pyrroline-5-carboxylate <=> L-Proline. L-Proline + NAD+ <=> (S)-1-Pyrroline-5-carboxylate + NADH + H+ (R01248, EC 1.5.1.2). Catalysed by pyrroline-5-carboxylate reductase: Shewana3_1193.
  L-Lysine <=> N6-Hydroxy-L-lysine. L-Lysine + Oxygen + NADPH + H+ <=> N6-Hydroxy-L-lysine + NADP+ + H2O (R00448, EC 1.14.13.59). Catalysed by lysine N6-hydroxylase: Shewana3_1510.
  D-glycero-alpha-D-manno-Heptose 1,7-bisphosphate <=> D-glycero-alpha-D-manno-Heptose 1-phosphate. D-glycero-alpha-D-manno-Heptose 1,7-bisphosphate + H2O <=> D-glycero-alpha-D-manno-Heptose 1-phosphate + Orthophosphate (R09771, EC 3.1.3.83). Catalysed by D-glycero-D-manno-heptose 1,7-bisphosphate phosphatase: Shewana3_1583.
  3-(Methylthio)propanoyl-CoA <=> 3-(Methylthio)acryloyl-CoA. 3-(Methylthio)propanoyl-CoA + Acceptor <=> 3-(Methylthio)acryloyl-CoA + Reduced acceptor (R11130, EC 1.3.99.41). Catalysed by 3-(methylsulfanyl)propanoyl-CoA dehydrogenase: Shewana3_1984, Shewana3_2552.
  Prephenate <=> 3-(4-Hydroxyphenyl)pyruvate. Prephenate + NAD+ <=> 3-(4-Hydroxyphenyl)pyruvate + CO2 + NADH + H+ (R01728, EC 1.3.1.12). Catalysed by chorismate mutase / prephenate dehydrogenase: Shewana3_3012.
  Prephenate <=> L-Arogenate. Oxaloacetate + L-Arogenate <=> L-Aspartate + Prephenate (R01731, EC 2.6.1.57). Catalysed by aromatic-amino-acid transaminase: Shewana3_2121.
  alpha-D-Glucose 6-phosphate <=> D-Glucose 1-phosphate. D-Glucose 1-phosphate <=> alpha-D-Glucose 6-phosphate (R00959, EC 5.4.2.2). Catalysed by phosphoglucomutase: Shewana3_2134.
  L-Arogenate <=> L-Phenylalanine. L-Arogenate <=> L-Phenylalanine + H2O + CO2 (R00691, EC 4.2.1.51). Catalysed by chorismate mutase / prephenate dehydratase: Shewana3_3007.
  N-Acetyl-D-glucosamine <=> N-Acetyl-D-glucosamine 6-phosphate. ATP + N-Acetyl-D-glucosamine <=> ADP + N-Acetyl-D-glucosamine 6-phosphate (R01201, EC 2.7.1.59). Catalysed by N-acetylglucosamine kinase: Shewana3_2698.
  L-Ornithine <=> Putrescine. L-Ornithine <=> Putrescine + CO2 (R00670, EC 4.1.1.17). Catalysed by ornithine decarboxylase: Shewana3_3682, Shewana3_3871.
  Thiosulfate <=> Tetrathionate. 2 Thiosulfate + 2 Ferricytochrome c <=> Tetrathionate + 2 Ferrocytochrome c (R00029, EC 1.8.2.2). Catalysed by thiosulfate dehydrogenase: Shewana3_3606.
  Hexadecanoic acid <=> Palmitoyl-CoA. ATP + Hexadecanoic acid + CoA <=> AMP + Palmitoyl-CoA + Diphosphate (R01280, EC 6.2.1.3). Catalysed by long-chain-fatty-acid---CoA ligase: Shewana3_0080, Shewana3_2386, Shewana3_3231, Shewana3_3814.
  D-Ribose 5-phosphate <=> 5-Phospho-alpha-D-ribose 1-diphosphate. ATP + D-Ribose 5-phosphate <=> AMP + 5-Phospho-alpha-D-ribose 1-diphosphate (R01049, EC 2.7.6.1). Catalysed by ribose-phosphate pyrophosphokinase: Shewana3_0765.
  2-Oxoadipate <=> Glutaryl-CoA. 2-Oxoadipate + CoA + NAD+ <=> Glutaryl-CoA + CO2 + NADH + H+ (R01933, EC 1.2.1.-). Catalysed by dihydrolipoyl dehydrogenase: Shewana3_0428; 2-oxoglutarate dehydrogenase E2 component (dihydrolipoamide succinyltransferase): Shewana3_1711.

Name of this pathway: Metabolic pathways - Shewanella sp. ANA-3
KEGG pathway shn01100
